Sulfur metabolism - Klebsiella pneumoniae 30684/NJST258_2
KEGG pathway kps00920
Organism: Klebsiella pneumoniae 30684/NJST258_2 (Prokaryotes > Bacteria > Enterobacteria > Klebsiella)
Derived from the reference map by orthology, which does not show that the pathway is active here.
Class: Metabolism > Energy metabolism

Assimilatory sulfate reduction, sulfate => H2S (module M00176, complete in this genome):
(1) Sulfate <=> Adenylyl sulfate. ATP + Sulfate <=> Diphosphate + Adenylyl sulfate (R00529, EC 2.7.7.4). Catalysed by sulfate adenylyltransferase subunit 1: KPNJ2_01157; sulfate adenylyltransferase subunit 2: KPNJ2_01156.
(2) Adenylyl sulfate => 3'-Phosphoadenylyl sulfate. ATP + Adenylyl sulfate <=> ADP + 3'-Phosphoadenylyl sulfate (R00509, EC 2.7.1.25). Catalysed by adenylylsulfate kinase: KPNJ2_01158.
(3) 3'-Phosphoadenylyl sulfate => Sulfite. Thioredoxin + 3'-Phosphoadenylyl sulfate <=> Thioredoxin disulfide + Sulfite + Adenosine 3',5'-bisphosphate (R02021, EC 1.8.4.8). Catalysed by phosphoadenosine phosphosulfate reductase: KPNJ2_01153.
(4) Sulfite <=> Hydrogen sulfide. Hydrogen sulfide + 3 NADP+ + 3 H2O <=> Sulfite + 3 NADPH + 3 H+ (R00858, EC 1.8.1.2). Catalysed by sulfite reductase (NADPH) flavoprotein alpha-component: KPNJ2_01151; sulfite reductase (NADPH) hemoprotein beta-component: KPNJ2_01152.

Cysteine biosynthesis, serine => cysteine (module M00021, complete in this genome):
(1) L-Serine => O-Acetyl-L-serine. L-Serine + Acetyl-CoA <=> O-Acetyl-L-serine + CoA (R00586, EC 2.3.1.30). Catalysed by serine O-acetyltransferase: KPNJ2_00166.
(2) O-Acetyl-L-serine + Hydrogen sulfide => L-Cysteine. O-Acetyl-L-serine + Hydrogen sulfide <=> L-Cysteine + Acetate (R00897, EC 2.5.1.47). Catalysed by cysteine synthase: KPNJ2_04234, KPNJ2_01548.

Further reactions:
  3-(Methylthio)propanoate => 3-(Methylthio)propanoyl-CoA. ATP + 3-(Methylthio)propanoate + CoA <=> AMP + Diphosphate + 3-(Methylthio)propanoyl-CoA (R10820, EC 6.2.1.44). Catalysed by 3-(methylthio)propionyl---CoA ligase: KPNJ2_03396.
  3'-Phosphoadenylyl sulfate => Adenylyl sulfate. 3'-Phosphoadenylyl sulfate + H2O <=> Adenylyl sulfate + Orthophosphate (R00508, EC 3.1.3.7). Catalysed by 3'(2'), 5'-bisphosphate nucleotidase: KPNJ2_04968.
  O-Succinyl-L-homoserine + Hydrogen sulfide => Succinate + L-Homocysteine. O-Succinyl-L-homoserine + Hydrogen sulfide <=> L-Homocysteine + Succinate (R01288, EC 2.5.1.48). Catalysed by cystathionine gamma-synthase: KPNJ2_05318.
  Dimethyl sulfoxide => Dimethyl sulfide. Dimethyl sulfide + Menaquinone + H2O <=> Dimethyl sulfoxide + Menaquinol (R09501, EC 1.8.5.3). Catalysed by anaerobic dimethyl sulfoxide reductase subunit A: KPNJ2_03585; anaerobic dimethyl sulfoxide reductase subunit B: KPNJ2_03584, KPNJ2_02896; anaerobic dimethyl sulfoxide reductase subunit C: KPNJ2_03583.
  Thiosulfate => Sulfite. Thiosulfate + Cyanide ion <=> Sulfite + Thiocyanate (R01931, EC 2.8.1.1). Catalysed by thiosulfate/3-mercaptopyruvate sulfurtransferase: KPNJ2_01454; thiosulfate sulfurtransferase: KPNJ2_00342.
  L-Homoserine => O-Succinyl-L-homoserine. Succinyl-CoA + L-Homoserine <=> CoA + O-Succinyl-L-homoserine (R01777, EC 2.3.1.46). Catalysed by homoserine O-succinyltransferase/O-acetyltransferase: KPNJ2_05199.
  Taurine => Sulfite. Taurine + 2-Oxoglutarate + Oxygen <=> Sulfite + Aminoacetaldehyde + Succinate + CO2 (R05320, EC 1.14.11.17). Catalysed by taurine dioxygenase: KPNJ2_04338.
  Alkanesulfonate => Sulfite. Alkanesulfonate + Reduced FMN + Oxygen <=> Aldehyde + FMN + Sulfite + H2O (R07210, EC 1.14.14.5). Catalysed by FMN reductase: KPNJ2_03541; alkanesulfonate monooxygenase: KPNJ2_01117, KPNJ2_02311, KPNJ2_03543.
  Methanesulfonic acid => Sulfite. Methanesulfonic acid + Reduced FMN + Oxygen <=> FMN + Sulfite + H2O + Formaldehyde (R10206, EC 1.14.14.34, 1.14.14.5). Catalysed by FMN reductase: KPNJ2_03541; alkanesulfonate monooxygenase: KPNJ2_01117, KPNJ2_02311, KPNJ2_03543.

Other genes on the map:
  KPNJ2_01535: Sulfate-binding protein [K02048]
  KPNJ2_00107: Sulfate-binding protein [K23163]
  KPNJ2_01536: Sulfate transport system permease protein cysT [K02046]
  KPNJ2_01537: Sulfate transport system permease protein cysW [K02047]
  KPNJ2_01538: Sulfate transport ATP-binding protein cysA [K02045; EC 7.3.2.3]
  KPNJ2_04341: Taurine-binding protein [K15551]
  KPNJ2_04339: Taurine transport system permease protein tauC [K15552]
  KPNJ2_04340: Taurine transport ATP-binding protein tauB [K10831; EC 7.6.2.7]
  KPNJ2_01125: hypothetical protein [K15553]
  KPNJ2_02313: hypothetical protein [K15553]
  KPNJ2_03542: Alkanesulfonates-binding protein [K15553]
  KPNJ2_02314: Taurine-binding protein [K15553]
  KPNJ2_03544: Alkanesulfonates transport system permease protein [K15554]
  KPNJ2_02315: ABC transporter permease protein [K15554]
  KPNJ2_03545: hypothetical protein [K15555; EC 7.6.2.14]
  KPNJ2_02316: hypothetical protein [K15555; EC 7.6.2.14]

Modules complete in this genome:
  Cysteine biosynthesis, serine => cysteine (M00021)
  Assimilatory sulfate reduction, sulfate => H2S (M00176)
